# Triacylglycerol Degradation TG(18:1(11Z)/20:1(13Z)/20:1(11Z)) (SMP0013016, PW013880)

Organism: Arabidopsis thaliana
Category: Metabolic

## Reactions and transport
1. Water + TG(18:1(11Z)/20:1(13Z)/20:1(11Z)) => Hydrogen Ion + 11Z-Eicosenoic acid + DG(18:1(11Z)/20:1(13Z)/0:0); catalyst: triacylglycerol lipase (SDP1); EC 3.1.1.3
2. Water + DG(18:1(11Z)/20:1(13Z)/0:0) => Hydrogen Ion + MG(0:0/20:1(13Z)/0:0) + cis-Vaccenic acid; catalyst: diglyceride lipase (?); EC 3.1.1.34/3.1.1.79
3. MG(0:0/20:1(13Z)/0:0) => MG(20:1(13Z)/0:0/0:0); spontaneous
4. Water + MG(20:1(13Z)/0:0/0:0) => Glycerol + Paullinic acid + Hydrogen Ion; catalyst: acylhydrolase (DSEL); EC 3.1.1.23
5. Glycerol + Adenosine triphosphate <=> Adenosine diphosphate + Hydrogen Ion + Glycerol 3-phosphate; catalyst: glycerol kinase (NHO1); EC 2.7.1.30
6. Transport: Glycerol 3-phosphate [Cytosol] => Glycerol 3-phosphate [Mitochondrial Inner Membrane]; transporter: glycerol 3-phosphate transporter (?)
7. Glycerol 3-phosphate + an electron-transfer quinone => Glycerone phosphate + electron-transfer quinol; catalyst: glycerol-3-phosphate dehydrogenase (SDP6); EC 1.1.5.3

## Linked pathways
diacylglycerol and triacylglycerol biosynthesis via TG(18:1(11Z)/20:1(13Z)/20:1(11Z))

## Proteins
glycerol kinase (NHO1, Q9M8L4); acylhydrolase (DSEL, O49523); glycerol 3-phosphate transporter (?, Z0Z000); glycerol-3-phosphate dehydrogenase (SDP6, Q9SS48); diglyceride lipase (?, Z0Z000); triacylglycerol lipase (SDP1, Q9LZA6)

## Metabolites
11Z-Eicosenoic acid; Adenosine diphosphate; Adenosine triphosphate; DG(18:1(11Z)/20:1(13Z)/0:0); Glycerol; Glycerol 3-phosphate; Glycerone phosphate; Hydrogen Ion; MG(0:0/20:1(13Z)/0:0); MG(20:1(13Z)/0:0/0:0); Paullinic acid; TG(18:1(11Z)/20:1(13Z)/20:1(11Z)); Water; an electron-transfer quinone; cis-Vaccenic acid; electron-transfer quinol

## Description
In higher plants, the primary seed storage reserve is triacylglycerol rather than carbohydrates. Thus, triacylglycerol degradation is an important pathway from which plants obtain energy for growth. First, triacylglycerol lipase, an enzyme localized to the oil body (storage vacuole) membrane, catalyzes the conversion of a triglyceride into a 1,2-diglyceride. Second, the predicted enzyme diglyceride lipase (coloured orange in the image) is theorized to catalyze the conversion of a 1,2-diglyceride iinto a 2-acylglycerol. Third, a 2-acylglycerol is spontaneously converted into a 1-monoglyceride. Fourth, acylhydrolase catalyzes the conversion of a 1-monoglyceride into glycerol. Fifth, glycerol kinase catalyzes the conversion of glycerol into glycerol 3-phosphate. Sixth, glycerol-3-phosphate dehydrogenase (coloured dark green in the image), localized to the mitochondrial inner membrane, catalyzes the conversion of glycerol 3-phosphate into glycerone phosphate.

## References
PMID 22303259, PMID 21477884, PMID 14756771, PMID 12586344